Mannose type O-glycan biosynthesis - Nocardia farcinica NCTC11134
KEGG pathway nfr00515
Organism: Nocardia farcinica NCTC11134 (Prokaryotes > Bacteria > Actinomycetota > Nocardia)
The steps and any description are KEGG's general ones. This genome's genes are matched to them by orthology.
Only part of this genome's gene assignments is listed here.
Class: Metabolism > Glycan biosynthesis and metabolism

Biosynthesis of mammalian O-mannosyl glycans is initiated by the transfer of mannose from mannose-P-Dol to serine or threonine residue, followed by extensions with N-acetylglucosamine (GlcNAc) and galactose (Gal) to generate core M1, M2 and M3 glycans. Core M1 and M2 glycans can then be further attached by fucose residues, sialic acid terminals and sulfatded glucuroinc acid terminals. Core M3 glycan is involved in the synthesis of alpha-dystroglycan, a heavily glycosylated protein found in muscle and brain tissues. Core M3 glycan contains a tandem repeat of ribitol 5-phosphate (Rbo5P) and -alpha3-GlcA-beta3-Xyl- repeating structures. Defects of genes encoding core glycans and modified core M3 glycans are associated with various congenital diseases, such as muscular dystrophies caused by reduced O-mannosylation of alpha-dystroglycan in skeletal muscles.

Reactions:
- Dolichyl phosphate D-mannose + [Protein]-L-serine => (Man)1 (Ser/Thr)1. Dolichyl phosphate D-mannose + [Protein]-L-serine <=> Dolichyl phosphate + G13027 (R07620, EC 2.4.1.109). Catalysed by dolichyl-phosphate-mannose-protein mannosyltransferase: ERS450000_04998.
